Inorganic Ion Transport and Metabolism in an organism or community that the file does not name
Subsystem of SRR9222313.asm1 (Gibbons-Lab/2021_microbiome_course_data), a genome-scale metabolic model of an organism or community that the file does not name. It holds 32 reactions and 33 genes.
The model file names no subsystems; reactions are grouped by the subsystem or pathway that their identifiers have in BiGG, VMH, KEGG or MetaCyc, so a group may be only a fragment of its pathway.

1. Copper (Cu+2) ABC transporter (periplasm) (CU2abcpp), EC 3.6.3.4
   ATP [cytosol] + Copper [cytosol] + H2O [cytosol] -> ADP [cytosol] + Copper [periplasm] + H+ [cytosol] + Phosphate [cytosol]
   Genes: k141_13_65 or k141_17_81

2. Fe-enterobactin transport via ABC system (periplasm) (FEENTERabcpp), EC 3.6.3.34
   ATP [cytosol] + Fe-enterobactin [periplasm] + H2O [cytosol] -> ADP [cytosol] + Fe-enterobactin [cytosol] + H+ [cytosol] + Phosphate [cytosol]
   Genes: k141_13_35

3. Fe-enterobactin reduction (Fe(III)-unloading) (FEENTERR3)
   2 Fe-enterobactin + Reduced riboflavin -> 2 Enterochelin + 2 Fe2+ + 2 H+ + Riboflavin C17H20N4O6  (cytosol)

4. Iron (Fe+2) transport out via proton antiport (periplasm) (FE2t3pp)
   Fe2+ [cytosol] + H+ [periplasm] -> Fe2+ [periplasm] + H+ [cytosol]

5. Iron (II) transport via ABC system (periplasm) (FE2abcpp)
   ATP [cytosol] + Fe2+ [periplasm] + H2O [cytosol] -> ADP [cytosol] + Fe2+ [cytosol] + H+ [cytosol] + Phosphate [cytosol]
   Genes: k141_13_112 or (k141_30_40 and k141_30_41 and k141_30_42)

6. Iron (II) transport in via proton symport (periplasm) (FE2t2pp)
   Fe2+ [periplasm] + H+ [periplasm] -> Fe2+ [cytosol] + H+ [cytosol]
   Genes: k141_30_16

7. Ferroxidase (FEROpp), EC 1.16.3.1
   4 Fe2+ + 4 H+ + O2 -> 4 Iron (Fe3+) + 2 H2O  (periplasm)

8. Enterochelin transport (secretion periplasm) (FEENTERtex)
   Enterochelin [periplasm] + H+ [periplasm] -> Enterochelin [extracellular space] + H+ [cytosol]

9. Hydrogen sulfide oxidation (H2SO)
   Hydrogen sulfide + 2 O2 -> 2 H+ + Sulfate  (cytosol)
   Genes: none (spontaneous)

10. Mercury (Hg+2) ABC transporter (periplasm) (HG2abcpp)
   ATP [cytosol] + H2O [cytosol] + Mercury charged 2 [cytosol] -> ADP [cytosol] + H+ [cytosol] + Mercury charged 2 [periplasm] + Phosphate [cytosol]
   Genes: k141_13_65

11. Potassium transport in via proton symport (periplasm) (Kt2pp)
   H+ [periplasm] + Potassium [periplasm] -> H+ [cytosol] + Potassium [cytosol]
   Genes: k141_40_121 or (k141_40_120 and k141_40_121)

12. Magnesium (Mg+2) ABC transporter (ubtake, periplasm) (MG2uabcpp), EC 3.6.3.2
   ATP [cytosol] + H2O [cytosol] + Magnesium [periplasm] -> ADP [cytosol] + H+ [cytosol] + Magnesium [cytosol] + Phosphate [cytosol]
   Genes: k141_13_158 or k141_38_13

13. Manganese Mn2 transport via ABC system periplasm (MNabc_1), EC 3.6.3.35
   ATP [cytosol] + H2O [cytosol] + Manganese [periplasm] -> ADP [cytosol] + H+ [cytosol] + Manganese [cytosol] + Phosphate [cytosol]
   Genes: (k141_40_37 and k141_40_38) or (k141_30_40 and k141_30_41 and k141_30_42)

14. Ammonia reversible transport (periplasm) (NH4tpp)
   Ammonium [periplasm] <-> Ammonium [cytosol]
   Genes: k141_13_220 (can also be spontaneous)

15. O2 transport via diffusion (periplasm) (O2tpp)
   O2 [periplasm] <-> O2 [cytosol]
   Genes: none (spontaneous)

16. Phosphate transport via ABC system (uptake, periplasm) (PIuabcpp), EC 3.6.3.27
   ATP [cytosol] + H2O [cytosol] + Phosphate [periplasm] -> ADP [cytosol] + H+ [cytosol] + 2 Phosphate [cytosol]
   Genes: k141_25_207 or k141_25_208 or (k141_25_205 and k141_25_207) or (k141_25_205 and k141_25_208) or (k141_25_205 and k141_25_206 and k141_25_208)

17. Salmochelin S4 Fe III transport via ABC system periplasm (SALCHS4FEabcpp)
   ATP [cytosol] + H2O [cytosol] + Salmochelin-S4-Fe-III [periplasm] -> ADP [cytosol] + H+ [cytosol] + Phosphate [cytosol] + Salmochelin-S4-Fe-III [cytosol]
   Genes: k141_13_35

18. Salmochelin S4 Fe III reduction Fe III unloading (SALCHS4FER3)
   Reduced riboflavin + 2 Salmochelin-S4-Fe-III -> 2 Fe2+ + 4 H+ + Riboflavin C17H20N4O6 + 2 Salmochelin-S4  (cytosol)

19. Salmochelin S4 transport secretion periplasm (SALCHS4tex)
   H+ [periplasm] + Salmochelin-S4 [periplasm] -> H+ [cytosol] + Salmochelin-S4 [extracellular space]

20. Sulfate transport in via proton symport (periplasm to cytoplasm) (SO4t2pp)
   H+ [periplasm] + Sulfate [periplasm] -> H+ [cytosol] + Sulfate [cytosol]
   Genes: k141_13_6

21. Sulfate transport via ABC system (periplasm) (SULabcpp), EC 3.6.3.25
   ATP [cytosol] + H2O [cytosol] + Sulfate [periplasm] -> ADP [cytosol] + H+ [cytosol] + Phosphate [cytosol] + Sulfate [cytosol]
   Genes: k141_18_84 or k141_25_145 or (k141_13_199 and k141_25_218) or (k141_17_20 and k141_18_84) or (k141_17_21 and k141_18_84)

22. Thiosulfate transport via ABC system (periplasm) (TSULabcpp), EC 3.6.3.25
   ATP [cytosol] + H2O [cytosol] + Thiosulfate [periplasm] -> ADP [cytosol] + H+ [cytosol] + Phosphate [cytosol] + Thiosulfate [cytosol]
   Genes: k141_18_84 or k141_25_145 or (k141_13_199 and k141_25_218) or (k141_17_20 and k141_18_84)

23. Cadmium (Cd+2) ABC transporter (periplasm) (CD2abcpp), EC 3.6.3.3, 3.6.3.46
   ATP [cytosol] + Cadmium [cytosol] + H2O [cytosol] -> ADP [cytosol] + Cadmium [periplasm] + H+ [cytosol] + Phosphate [cytosol]
   Genes: k141_13_65

24. Cadmium (+2) transport in via permease (no H+) (CD2tpp)
   Cadmium [periplasm] -> Cadmium [cytosol]

25. Chloride transport out via proton antiport (2:1) (periplasm) (CLt3_2pp)
   2 Chloride [cytosol] + H+ [periplasm] -> 2 Chloride [periplasm] + H+ [cytosol]
   Genes: k141_3_26

26. Chloride ion transport in via diffusion (periplasm) (CLtipp)
   Chloride [periplasm] -> Chloride [cytosol]
   Genes: k141_3_26

27. Cobalt (Co+2) ABC transporter (periplasm) (COBALT2abcpp)
   ATP [cytosol] + Co2+ [cytosol] + H2O [cytosol] -> ADP [cytosol] + Co2+ [periplasm] + H+ [cytosol] + Phosphate [cytosol]
   Genes: k141_13_65 or k141_41_175

28. Cobalt II transport via ABC system periplasm I (Cobalt2abcppI)
   ATP [cytosol] + Co2+ [periplasm] + H2O [cytosol] -> ADP [cytosol] + Co2+ [cytosol] + H+ [cytosol] + Phosphate [cytosol]
   Genes: k141_41_174 or k141_41_175

29. Nickle (Ni+2) ABC transporter (periplasm) (NI2abcpp), EC 3.6.3.24
   ATP [cytosol] + H2O [cytosol] + Nickel [cytosol] -> ADP [cytosol] + H+ [cytosol] + Nickel [periplasm] + Phosphate [cytosol]
   Genes: k141_13_65

30. Nickel transport via ABC system (uptake, periplasm) (NI2uabcpp), EC 3.6.3.24
   ATP [cytosol] + H2O [cytosol] + Nickel [periplasm] -> ADP [cytosol] + H+ [cytosol] + Nickel [cytosol] + Phosphate [cytosol]
   Genes: k141_13_158 or k141_25_150 or k141_41_16 or k141_41_174 or k141_41_175 or (k141_25_150 and k141_6_57)

31. Zinc (Zn+2) ABC transporter, efflux (periplasm) (ZN2abcpp), EC 3.6.3.5
   ATP [cytosol] + H2O [cytosol] + Zinc [cytosol] -> ADP [cytosol] + H+ [cytosol] + Phosphate [cytosol] + Zinc [periplasm]
   Genes: k141_13_65

32. Zinc (Zn+2) transport via ABC system (periplasm) (ZNabcpp), EC 3.6.3.5
   ATP [cytosol] + H2O [cytosol] + Zinc [periplasm] -> ADP [cytosol] + H+ [cytosol] + Phosphate [cytosol] + Zinc [cytosol]
   Genes: k141_30_42 or k141_40_38 or (k141_30_42 and k141_40_38) or (k141_40_37 and k141_40_38) or (k141_40_38 and k141_40_80)